Pathway: Chloroalkane and chloroalkene degradation - Lactococcus lactis subsp. lactis KLDS 4.0325
KEGG pathway lld00625
Organism: Lactococcus lactis subsp. lactis KLDS 4.0325 (Prokaryotes > Bacteria > Bacilli > Lactococcus)
Projected from a reference pathway through KEGG orthologs, so not all of it need apply to this organism.
Class: Metabolism > Xenobiotics biodegradation and metabolism

Reactions
* trans-3-Chloro-2-propene-1-ol => trans-3-Chloroallyl aldehyde. trans-3-Chloro-2-propene-1-ol + NAD+ <=> trans-3-Chloroallyl aldehyde + NADH + H+ (R05233, EC 1.1.1.1). Catalysed by acetaldehyde dehydrogenase / alcohol dehydrogenase: P620_12660; alcohol dehydrogenase, propanol-preferring: P620_10220.
* cis-3-Chloro-2-propene-1-ol => cis-3-Chloroallyl aldehyde. cis-3-Chloro-2-propene-1-ol + NAD+ <=> cis-3-Chloroallyl aldehyde + NADH + H+ (R05234, EC 1.1.1.1). Catalysed by acetaldehyde dehydrogenase / alcohol dehydrogenase: P620_12660; alcohol dehydrogenase, propanol-preferring: P620_10220.
